Urea cycle in Streptococcus mitis NCTC 12261
Subsystem of AGORA 1.03 Streptococcus mitis NCTC 12261, a genome-scale metabolic model of Streptococcus mitis NCTC 12261. It holds 3 reactions and 3 genes.

1. L-Glutamate 5-Semialdehyde Dehydratase (Spontaneous) (G5SADs)
   L-Glutamate 5-semialdehyde => 1-Pyrroline-5-carboxylate + H2O + H+  (cytosol)
   Genes: unknown gene

2. Ornithine Decarboxylase (ORNDC), EC 4.1.1.17
   H+ + Ornithine => CO2 + Putrescine  (cytosol)
   Genes: g.510.peg.850

3. Spermidine Synthase (SPMS), EC 2.5.1.16
   S-Adenosylmethioninamine + Putrescine => 5-Methylthioadenosine + H+ + Spermidine  (cytosol)
   Genes: g.510.peg.800 or g.510.peg.1479

Genes: g.510.peg.850, g.510.peg.800, g.510.peg.1479